Path2Models BMID000000141665: Pentose and glucuronate interconversions
Organism: Anaplasma marginale (strain St. Maries)
1 reaction and 1 gene.
The model assigns no subsystems; reactions are grouped by the KEGG pathway of their KEGG reaction, so a group may be only a fragment of its pathway. Arrows are two-way because the pipeline did not curate directions.

1. D-Ribulose-5-phosphate 3-epimerase (MNXR4653_i), EC 5.1.3.1
   D-xylulose 5-phosphate(2-) ⇌ D-ribulose 5-phosphate(2-)  (intracellular)
   Genes: AM1213
   KEGG R01529